fatty acid alpha-oxidation II in an organism or community that the file does not name
Subsystem of filtered-Reactions.tbl (DriesClose/Validation-PaRMMoSaHN), a genome-scale metabolic model of an organism or community that the file does not name. It holds 24 reactions and 3 genes.

1. 2,5-dioxopentanoate:NADP+ 5-oxidoreductase, EC 1.2.1.3, 1.1.1.70
   H2O + NADP + 2,5-Dioxopentanoate <-> 2 H+ + 2-Oxoglutarate + NADPH  (cytosol)
   Genes: BPNJPA_01710 or BPNJPA_01715 or BPNJPA_14555

2. Acetaldehyde:NAD+ oxidoreductase, EC 1.2.1.3, 1.1.1.70
   H2O + NAD + Acetaldehyde -> 2 H+ + NADH + Acetate  (cytosol)
   Genes: BPNJPA_01710 or BPNJPA_01715 or BPNJPA_14555

3. 3-aminopropanal:NAD+ oxidoreductase, EC 1.2.1.3, 1.1.1.70
   2 H+ + NADH + beta-Alanine <-> H2O + NAD + 3-Aminopropanal  (cytosol)
   Genes: BPNJPA_01710 or BPNJPA_01715 or BPNJPA_14555

4. D-Glyceraldehyde:NAD+ oxidoreductase, EC 1.2.1.3, 1.1.1.70
   H2O + NAD + D-Glyceraldehyde -> 2 H+ + NADH + Glycerate  (cytosol)
   Genes: BPNJPA_01710 or BPNJPA_01715 or BPNJPA_14555

5. 4-Aminobutyraldehyde:NAD+ oxidoreductase, EC 1.2.1.3, 1.1.1.70
   H2O + NADP + 4-Aminobutanal -> 2 H+ + NADPH + GABA  (cytosol)
   Genes: BPNJPA_01710 or BPNJPA_01715 or BPNJPA_14555

6. 4-aminobutanal:NAD+ 1-oxidoreductase, EC 1.2.1.3, 1.1.1.70
   H2O + NAD + 4-Aminobutanal -> 2 H+ + NADH + GABA  (cytosol)
   Genes: BPNJPA_01710 or BPNJPA_01715 or BPNJPA_14555

7. Indole-3-acetaldehyde:NAD+ oxidoreductase, EC 1.2.1.3, 1.1.1.70
   H2O + NAD + Indoleacetaldehyde <-> 2 H+ + NADH + Indoleacetate  (cytosol)
   Genes: BPNJPA_01710 or BPNJPA_01715 or BPNJPA_14555

8. 2-Propyn-1-al:NAD+ oxidoreductase, EC 1.2.1.3, 1.1.1.70
   H2O + NAD + 2-Propyn-1-al <-> 2 H+ + NADH + Propynoate  (cytosol)
   Genes: BPNJPA_01710 or BPNJPA_01715 or BPNJPA_14555

9. D-Glucuronolactone:NAD+ oxidoreductase, EC 1.2.1.3, 1.1.1.70
   2 H2O + NAD + Glucurone -> 3 H+ + NADH + D-Glucarate  (cytosol)
   Genes: BPNJPA_01710 or BPNJPA_01715 or BPNJPA_14555

10. 4-Trimethylammoniobutanal:NAD+ 1-oxidoreductase, EC 1.2.1.3, 1.1.1.70
   H2O + NAD + 4-Trimethylammoniobutanal <-> 2 H+ + NADH + gamma-butyrobetaine  (cytosol)
   Genes: BPNJPA_01710 or BPNJPA_01715 or BPNJPA_14555

11. 3,4-Dihydroxyphenylacetaldehyde:NAD+ oxidoreductase, EC 1.2.1.3, 1.1.1.70
   H2O + NAD + Protocatechuatealdehyde <-> 2 H+ + NADH + Homoprotocatechuate  (cytosol)
   Genes: BPNJPA_01710 or BPNJPA_01715 or BPNJPA_14555

12. (S)-Methylmalonate semialdehyde:NAD+ oxidoreductase, EC 1.2.1.3, 1.1.1.70
   H2O + NAD + 3-Oxo-2-methylpropanoate <-> 2 H+ + NADH + Methylmalonate  (cytosol)
   Genes: BPNJPA_01710 or BPNJPA_01715 or BPNJPA_14555

13. Imidazole acetaldehyde:NAD+ oxidoreductase, EC 1.2.1.3, 1.1.1.70
   H2O + NAD + Imidazole acetaldehyde <-> 2 H+ + NADH + 4-Imidazoleacetate  (cytosol)
   Genes: BPNJPA_01710 or BPNJPA_01715 or BPNJPA_14555

14. 3alpha,7alpha-Dihydroxy-5beta-cholestan-26-al:NAD+ oxidoreductase, EC 1.2.1.3, 1.1.1.70
   H2O + NAD + 3alpha,7alpha-Dihydroxy-5beta-cholestan-26-al <-> 2 H+ + NADH + 3alpha,7alpha-Dihydroxy-5beta-cholestanate  (cytosol)
   Genes: BPNJPA_01710 or BPNJPA_01715 or BPNJPA_14555

15. 3,4-Dihydroxymandelaldehyde:NAD+ oxidoreductase, EC 1.2.1.3, 1.1.1.70
   H2O + NAD + 3,4-Dihydroxymandelaldehyde <-> 2 H+ + NADH + Dihydroxymandelic acid  (cytosol)
   Genes: BPNJPA_01710 or BPNJPA_01715 or BPNJPA_14555

16. 3-Methoxy-4-hydroxyphenylglycolaldehyde:NAD+ oxidoreductase, EC 1.2.1.3, 1.1.1.70
   H2O + NAD + 3-Methoxy-4-hydroxyphenylglycolaldehyde <-> 2 H+ + NADH + Vanillylmandelic acid  (cytosol)
   Genes: BPNJPA_01710 or BPNJPA_01715 or BPNJPA_14555

17. 5-Hydroxyindoleacetaldehyde:NAD+ oxidoreductase, EC 1.2.1.3, 1.1.1.70
   H2O + NAD + 5-Hydroxyindoleacetaldehyde <-> 2 H+ + NADH + 5-Hydroxyindoleacetate  (cytosol)
   Genes: BPNJPA_01710 or BPNJPA_01715 or BPNJPA_14555

18. N4-Acetylaminobutanal:NAD+ oxidoreductase, EC 1.2.1.3, 1.1.1.70
   H2O + NAD + N4-Acetylaminobutanal <-> 2 H+ + NADH + 4-Acetamidobutanoate  (cytosol)
   Genes: BPNJPA_01710 or BPNJPA_01715 or BPNJPA_14555

19. Chloroacetaldehyde:NAD+ oxidoreductase, EC 1.2.1.3, 1.1.1.70
   H2O + NAD + 2-Chloroethanal <-> 2 H+ + NADH + Chloroacetic acid  (cytosol)
   Genes: BPNJPA_01710 or BPNJPA_01715 or BPNJPA_14555

20. Aldehyde:NAD+ oxidoreductase, EC 1.2.1.3, 1.1.1.70
   H2O + NAD + Perillaldehyde <-> 2 H+ + NADH + Perillic acid  (cytosol)
   Genes: BPNJPA_01710 or BPNJPA_01715 or BPNJPA_14555

21. 1-octanal dehydrogenase (NAD+), EC 1.2.1.3, 1.1.1.70
   H2O + NAD + octanal <-> 2 H+ + NADH + octanoate  (cytosol)
   Genes: BPNJPA_01710 or BPNJPA_01715 or BPNJPA_14555

22. aldehyde dehydrogenase, putative / antiquitin, putative, EC 1.2.1.3, 1.1.1.70
   H2O + NADP + Acetaldehyde -> 2 H+ + NADPH + Acetate  (cytosol)
   Genes: BPNJPA_01710 or BPNJPA_01715 or BPNJPA_14555

23. 3-Butyn-1-al:NAD+ oxidoreductase, EC 1.2.1.3, 1.1.1.70
   H2O + NAD + 3-Butyn-1-al <-> 2 H+ + NADH + 3-Butynoate  (cytosol)
   Genes: BPNJPA_01710 or BPNJPA_01715 or BPNJPA_14555

24. ALDEHYDE DEHYDROGENASE, EC 1.2.1.3, 1.1.1.70
   H2O + NAD + 2-Oxopropanal -> Pyruvate + 2 H+ + NADH  (cytosol)
   Genes: BPNJPA_01710 or BPNJPA_01715 or BPNJPA_14555

Genes: BPNJPA_01710, BPNJPA_01715, BPNJPA_14555